# Amino sugar and nucleotide sugar metabolism - Actinomyces sp. oral taxon 897
KEGG pathway acto00520
Organism: Actinomyces sp. oral taxon 897 (Prokaryotes > Bacteria > Actinomycetota > Actinomyces)
The steps and any description are KEGG's general ones. This genome's genes are matched to them by orthology.
Class: Metabolism > Glycan biosynthesis and metabolism

UDP-MurNAc biosynthesis, Fru-6P => UDP-MurNAc (module M00995, complete in this genome):
1. D-Fructose 6-phosphate => D-Glucosamine 6-phosphate. L-Glutamine + D-Fructose 6-phosphate <=> L-Glutamate + D-Glucosamine 6-phosphate (R00768, EC 2.6.1.16). Catalysed by glutamine---fructose-6-phosphate transaminase (isomerizing): glmS (C3V41_06530).
2. D-Glucosamine 6-phosphate <=> alpha-D-Glucosamine 1-phosphate. alpha-D-Glucosamine 1-phosphate <=> D-Glucosamine 6-phosphate (R02060, EC 5.4.2.10). Catalysed by phosphoglucosamine mutase: C3V41_06565.
3. alpha-D-Glucosamine 1-phosphate => N-Acetyl-alpha-D-glucosamine 1-phosphate. Acetyl-CoA + alpha-D-Glucosamine 1-phosphate <=> CoA + N-Acetyl-alpha-D-glucosamine 1-phosphate (R05332, EC 2.3.1.157). Catalysed by bifunctional UDP-N-acetylglucosamine pyrophosphorylase / glucosamine-1-phosphate N-acetyltransferase: C3V41_08555.
4. N-Acetyl-alpha-D-glucosamine 1-phosphate => UDP-N-acetyl-alpha-D-glucosamine. UTP + N-Acetyl-alpha-D-glucosamine 1-phosphate <=> Diphosphate + UDP-N-acetyl-alpha-D-glucosamine (R00416, EC 2.7.7.23). Catalysed by bifunctional UDP-N-acetylglucosamine pyrophosphorylase / glucosamine-1-phosphate N-acetyltransferase: C3V41_08555.
5. UDP-N-acetyl-alpha-D-glucosamine => UDP-N-acetyl-3-(1-carboxyvinyl)-D-glucosamine. Phosphoenolpyruvate + UDP-N-acetyl-alpha-D-glucosamine <=> UDP-N-acetyl-3-(1-carboxyvinyl)-D-glucosamine + Orthophosphate (R00660, EC 2.5.1.7). Catalysed by UDP-N-acetylglucosamine 1-carboxyvinyltransferase: murA (C3V41_04715).
6. UDP-N-acetyl-3-(1-carboxyvinyl)-D-glucosamine => UDP-N-acetylmuramate. UDP-N-acetylmuramate + NAD+ <=> UDP-N-acetyl-3-(1-carboxyvinyl)-D-glucosamine + NADH + H+ (R03191, EC 1.3.1.98). Catalysed by UDP-N-acetylmuramate dehydrogenase: C3V41_12290. Alternatively: UDP-N-acetylmuramate + NADP+ <=> UDP-N-acetyl-3-(1-carboxyvinyl)-D-glucosamine + NADPH + H+ (R03192, EC 1.3.1.98). Catalysed by UDP-N-acetylmuramate dehydrogenase: C3V41_12290.

UDP-Glc biosynthesis, Glc => UDP-Glc (module M00549, complete in this genome):
1. alpha-D-Glucose => alpha-D-Glucose 6-phosphate. ATP + alpha-D-Glucose <=> ADP + alpha-D-Glucose 6-phosphate (R01786, EC 2.7.1.2). Catalysed by glucokinase: C3V41_09575, C3V41_00800. Alternatively: Polyphosphate + alpha-D-Glucose <=> Polyphosphate + alpha-D-Glucose 6-phosphate (R02189, EC 2.7.1.63). Catalysed by polyphosphate glucokinase: C3V41_06585, C3V41_11060.
2. alpha-D-Glucose 6-phosphate <=> D-Glucose 1-phosphate. D-Glucose 1-phosphate <=> alpha-D-Glucose 6-phosphate (R00959, EC 5.4.2.2). Catalysed by phosphoglucomutase: C3V41_09020.
3. D-Glucose 1-phosphate <=> UDP-glucose. UTP + D-Glucose 1-phosphate <=> Diphosphate + UDP-glucose (R00289, EC 2.7.7.9). Catalysed by UTP--glucose-1-phosphate uridylyltransferase: C3V41_03435.

GDP-Man biosynthesis, Fru-6P => GDP-Man (module M01000, complete in this genome):
1. D-Fructose 6-phosphate <=> D-Mannose 6-phosphate. D-Mannose 6-phosphate <=> D-Fructose 6-phosphate (R00772, EC 5.3.1.8). Catalysed by mannose-6-phosphate isomerase: manA (C3V41_05455).
2. D-Mannose 6-phosphate <=> D-Mannose 1-phosphate (R01818, EC 5.4.2.8). Catalysed by phosphomannomutase: C3V41_12195.
3. D-Mannose 1-phosphate <=> GDP-mannose. GTP + D-Mannose 1-phosphate <=> Diphosphate + GDP-mannose (R00885, EC 2.7.7.13). Catalysed by mannose-1-phosphate guanylyltransferase: C3V41_05925.

UDP-Galf biosynthesis, UDP-Glc => UDP-Galf (module M01004, complete in this genome):
1. UDP-glucose <=> UDP-alpha-D-galactose (R00291, EC 5.1.3.2). Catalysed by UDP-glucose 4-epimerase: galE (C3V41_06125).
2. UDP-alpha-D-galactose <=> UDP-alpha-D-galactofuranose (R00505, EC 5.4.99.9). Catalysed by UDP-galactopyranose mutase: glf (C3V41_06040), glf (C3V41_06050).

Further reactions:
- N-Acetylmuramic acid 6-phosphate => N-Acetylmuramate. N-Acetylmuramic acid 6-phosphate + H2O <=> N-Acetylmuramate + Orthophosphate (R11785, EC 3.1.3.105). Catalysed by N-acetyl-D-muramate 6-phosphate phosphatase: C3V41_03060.
- UDP-glucose => UDP-glucuronate. UDP-glucose + H2O + 2 NAD+ <=> UDP-glucuronate + 2 NADH + 2 H+ (R00286, EC 1.1.1.22). Catalysed by UDPglucose 6-dehydrogenase: C3V41_04750.
- alpha-D-Galactose => alpha-D-Galactose 1-phosphate. ATP + alpha-D-Galactose <=> ADP + alpha-D-Galactose 1-phosphate (R01092, EC 2.7.1.6). Catalysed by galactokinase: C3V41_01065, galK (C3V41_05950).
- D-Glucosamine 6-phosphate => D-Fructose 6-phosphate. D-Glucosamine 6-phosphate + H2O <=> D-Fructose 6-phosphate + Ammonia (R00765, EC 3.5.99.6). Catalysed by glucosamine-6-phosphate deaminase: nagB (C3V41_00825).
- N-Acetyl-D-mannosamine 6-phosphate <=> N-Acetyl-D-glucosamine 6-phosphate. N-Acetyl-D-glucosamine 6-phosphate <=> N-Acetyl-D-mannosamine 6-phosphate (R02087, EC 5.1.3.9). Catalysed by N-acylglucosamine-6-phosphate 2-epimerase: C3V41_00805.
- N-Acetyl-D-glucosamine 6-phosphate => D-Glucosamine 6-phosphate. N-Acetyl-D-glucosamine 6-phosphate + H2O <=> D-Glucosamine 6-phosphate + Acetate (R02059, EC 3.5.1.25). Catalysed by N-acetylglucosamine-6-phosphate deacetylase: C3V41_05525.
- N-Acetyl-D-glucosamine => N-Acetyl-D-glucosamine 6-phosphate. Protein N(pi)-phospho-L-histidine + N-Acetyl-D-glucosamine <=> Protein histidine + N-Acetyl-D-glucosamine 6-phosphate (R05199, EC 2.7.1.193). Catalysed by sugar PTS system EIIA component: C3V41_00425; N-acetylglucosamine PTS system EIICBA or EIICB component: C3V41_00445.
- Chitobiose => N-Acetyl-D-glucosamine. Chitobiose + H2O <=> 2 N-Acetyl-D-glucosamine (R00022, EC 3.2.1.52). Catalysed by hexosaminidase: C3V41_11165, C3V41_11205.
- N-Acetylmuramic acid 6-phosphate <=> N-Acetyl-D-glucosamine 6-phosphate. (R)-Lactate + N-Acetyl-D-glucosamine 6-phosphate <=> N-Acetylmuramic acid 6-phosphate + H2O (R08555, EC 4.2.1.126). Catalysed by N-acetylmuramic acid 6-phosphate etherase: murQ (C3V41_08700).
- N-Acetylmuramate => N-Acetylmuramic acid 6-phosphate. N-Acetylmuramate + Protein N(pi)-phospho-L-histidine <=> N-Acetylmuramic acid 6-phosphate + Protein histidine (R08559, EC 2.7.1.192). Catalysed by sugar PTS system EIIA component: C3V41_00425.
- alpha-D-Glucose 6-phosphate <=> beta-D-Fructose 6-phosphate (R02740, EC 5.3.1.9). Catalysed by glucose-6-phosphate isomerase: C3V41_02890.
- alpha-D-Glucose 6-phosphate <=> D-Fructose 6-phosphate (R13199, EC 5.3.1.9). Catalysed by glucose-6-phosphate isomerase: C3V41_02890.
- D-Glucose 1-phosphate <=> ADP-glucose. ATP + D-Glucose 1-phosphate <=> Diphosphate + ADP-glucose (R00948, EC 2.7.7.27). Catalysed by glucose-1-phosphate adenylyltransferase: glgC (C3V41_02770).
- UDP-L-arabinose <=> UDP-L-arabinofuranose (R09009, EC 5.4.99.9). Catalysed by UDP-galactopyranose mutase: glf.
- D-Fructose => D-Fructose 6-phosphate. ATP + D-Fructose <=> ADP + D-Fructose 6-phosphate (R00760, EC 2.7.1.4). Catalysed by fructokinase: C3V41_10605.
- D-Glucose => alpha-D-Glucose 6-phosphate. Protein N(pi)-phospho-L-histidine + D-Glucose <=> Protein histidine + alpha-D-Glucose 6-phosphate (R02738, EC 2.7.1.199). Catalysed by sugar PTS system EIIA component: C3V41_00425.

Other genes on the map:
- C3V41_10125: acylneuraminate cytidylyltransferase [K18431; EC 2.7.7.82]

Modules complete in this genome:
- UDP-Glc biosynthesis, Glc => UDP-Glc (M00549)
- UDP-GlcNAc biosynthesis, prokaryotes, Fru-6P => UDP-GlcNAc (M00909)
- UDP-MurNAc biosynthesis, Fru-6P => UDP-MurNAc (M00995)
- UDP-Galf biosynthesis, UDP-Glc => UDP-Galf (M01004)
- GDP-Man biosynthesis, Fru-6P => GDP-Man (M01000)
